One subsystem of Bacteroides_massiliensis_B846dnLKV334 (opencobra/cobratoolbox), a genome-scale metabolic model of Phocaeicola massiliensis: 16 reactions and 16 genes.

- proton + ATP + Cobinamide ⇌ Adenosyl cobinamide + triphosphate(5-) in the cytosol. Cobinamide adenyltransferase (EC 2.5.1.17), encoded by g.29559.CDS.2993 or g.29559.CDS.3676.
- ATP + Adenosyl cobinamide → proton + ADP + Adenosyl cobinamide phosphate in the cytosol. Adenosyl cobinamide kinase (EC 2.7.1.156), encoded by g.29559.CDS.780.
- proton + Adenosyl cobinamide phosphate + GTP → Diphosphate + Adenosine-GDP-cobinamide in the cytosol. Adenosyl cobinamide phosphate guanyltransferase (EC 2.7.7.62), encoded by 1121098.3.peg.988.
- Adenosine-GDP-cobinamide + N1-(alpha-D-ribosyl)-5,6-dimethylbenzimidazole → proton + Adenosylcobalamin + GMP in the cytosol. Adenosylcobalamin 5-phosphate synthase (EC 2.7.8.26), encoded by 1121098.3.peg.986.
- GTP + Adenosyl cobinamide → proton + Adenosyl cobinamide phosphate + GDP in the cytosol. Adenosyl cobinamide kinase (GTP), encoded by g.29559.CDS.780.
- cobalt-precorrin 8 ⇌ Cobyrinate in the cytosol. precorrin-8X methylmutase (EC 5.4.99.60), encoded by g.29559.CDS.1973.
- Water + 2 ATP + 2 L-glutamine + Cobyrinate → proton + 2 L-glutamate(1-) + 2 ADP + Diphosphate + Cob(II)yrinate a,c diamide in the cytosol. Cob(II)yrinate a,c-diamide synthase (glutamine-hydrolysing), encoded by 1121098.3.peg.981.
- Nicotinamide adenine dinucleotide - reduced + 2 Cob(II)yrinate a,c diamide → proton + Nicotinamide adenine dinucleotide + 2 Cob(I)yrinate a,c diamide in the cytosol. cob(II)yrinic acid a,c-diamide reductase, encoded by 1121098.3.peg.2702 or 1121098.3.peg.3577.
- proton + ATP + Cob(I)yrinate a,c diamide → Adenosyl cobyrinate diamide + triphosphate(5-) in the cytosol. cob(I)yrinic acid a,c-diamide adenosyltransferase (EC 2.5.1.17), encoded by 1121098.3.peg.2702 or 1121098.3.peg.3577.
- 4 Water + 4 ATP + 4 L-glutamine + Adenosyl cobyrinate diamide → 4 proton + 4 L-glutamate(1-) + 4 ADP + 4 hydrogenphosphate + adenosyl-cobyric acid in the cytosol. adenosylcobyric acid synthase (glutamine-hydrolysing) (EC 6.3.5.10), encoded by 1121098.3.peg.982.
- ATP + adenosyl-cobyric acid + 1-Aminopropan-2-ol → proton + ADP + hydrogenphosphate + Adenosyl cobinamide in the cytosol. adenosylcobinamide-phosphate synthase (EC 6.3.1.10), encoded by g.29559.CDS.424.
- ATP + adenosyl-cobyric acid + D-1-Aminopropan-2-ol O-phosphate → proton + ADP + hydrogenphosphate + Adenosyl cobinamide phosphate in the cytosol. adenosylcobinamide-phosphate synthase (EC 6.3.1.10), encoded by 1121098.3.peg.984.
- proton + Precorrin 8 → Hydrogenobyrinate in the cytosol. precorrin-8X methylmutase (EC 5.4.99.61), encoded by g.29559.CDS.1973.
- Water + 2 ATP + 2 L-glutamine + Hydrogenobyrinate → proton + 2 L-glutamate(1-) + 2 ADP + Diphosphate + Hydrogenobyrinate a,c diamide in the cytosol. Hydrogenobyrinate  <=> Hydrogenobyrinate a,c diamide, encoded by g.29559.CDS.971.
- Water + N1-(5-Phospho-alpha-D-ribosyl)-5,6-dimethylbenzimidazole → hydrogenphosphate + N1-(alpha-D-ribosyl)-5,6-dimethylbenzimidazole in the cytosol. alpha-ribazole 5-phosphate phosphatase (EC 3.1.3.73), encoded by g.29559.CDS.16 or g.29559.CDS.515.
- proton + L-Threonine O-3-phosphate → carbon dioxide + D-1-Aminopropan-2-ol O-phosphate in the cytosol. threonine-phosphate decarboxylase, encoded by g.29559.CDS.657.

Subsystem: Vitamin B12 metabolism